AGORA2 Escherichia coli UTI89 UPEC: Transport, periplasmatic (part 1 of 5)
Organism: Escherichia coli UTI89 UPEC
1126 reactions.

1. 1,5-Diaminopentane diffusion extracellular to periplasm
   1,5-Diaminopentane [extracellular space] ⇌ 1,5-Diaminopentane [periplasm]

2. Lysine/Cadaverine antiporter, periplasmatic
   1,5-Diaminopentane [cytosol] + H+ [periplasm] + L-lysine [periplasm] ⇌ 1,5-Diaminopentane [periplasm] + H+ [cytosol] + L-lysine [cytosol]

3. L-lysine reversible transport via proton symport, periplasmatic
   H+ [periplasm] + L-lysine [periplasm] ⇌ H+ [cytosol] + L-lysine [cytosol]

4. L-lysine transport out via proton antiport (cytoplasm to extracellular), periplasmatic
   H+ [periplasm] + L-lysine [cytosol] → H+ [cytosol] + L-lysine [periplasm]

5. L-lysine diffusion extracellular to periplasm
   L-lysine [extracellular space] ⇌ L-lysine [periplasm]

6. 1,5-Diaminopentane (cadaverine) export, periplasmatic
   1,5-Diaminopentane [cytosol] → 1,5-Diaminopentane [periplasm]

7. 1-hydroxy S-ibuprofen-glucuronide diffusion extracellular to periplasm
   1-hydroxy S-ibuprofen-glucuronide [extracellular space] ⇌ 1-hydroxy S-ibuprofen-glucuronide [periplasm]

8. Glucuronate transport in via proton symport (in),1-hydroxy S-ibuprofen-glucuronide, periplasmatic
   1-hydroxy S-ibuprofen-glucuronide [periplasm] + H+ [periplasm] → 1-hydroxy S-ibuprofen-glucuronide [cytosol] + H+ [cytosol]

9. beta-glucuronidase reaction product export,1-hydroxy S-ibuprofen, periplasmatic
   1-hydroxy S-ibuprofen [cytosol] → 1-hydroxy S-ibuprofen [periplasm]

10. 1-hydroxy S-ibuprofen diffusion extracellular to periplasm
   1-hydroxy S-ibuprofen [extracellular space] ⇌ 1-hydroxy S-ibuprofen [periplasm]

11. 1-OH-midazolam-glucuronide diffusion extracellular to periplasm
   1-OH-midazolam-glucuronide [extracellular space] ⇌ 1-OH-midazolam-glucuronide [periplasm]

12. Glucuronate transport in via proton symport 1-OH-midazolam-glucuronide, periplasmatic
   1-OH-midazolam-glucuronide [periplasm] + H+ [periplasm] → 1-OH-midazolam-glucuronide [cytosol] + H+ [cytosol]

13. beta-glucuronidase reaction product export 1-OH-midazolam, periplasmatic
   1-OH-midazolam [cytosol] → 1-OH-midazolam [periplasm]

14. 1-OH-midazolam diffusion extracellular to periplasm
   1-OH-midazolam [extracellular space] ⇌ 1-OH-midazolam [periplasm]

15. 2-Dehydro-3-deoxy-D-gluconate diffusion extracellular to periplasm
   2-Dehydro-3-deoxy-D-gluconate [extracellular space] ⇌ 2-Dehydro-3-deoxy-D-gluconate [periplasm]

16. 2-dehydro-3-deoxy-D-gluconate transport via proton symport, reversible, periplasmatic
   2-Dehydro-3-deoxy-D-gluconate [periplasm] + H+ [periplasm] ⇌ 2-Dehydro-3-deoxy-D-gluconate [cytosol] + H+ [cytosol]

17. 2-Demethylmenaquinone 8 diffusion extracellular to periplasm
   2-Demethylmenaquinone 8 [extracellular space] ⇌ 2-Demethylmenaquinone 8 [periplasm]

18. 2-Demethylmenaquinone 8 uptake via ABC transporter, periplasmatic
   2-Demethylmenaquinone 8 [periplasm] + ATP [cytosol] + H2O [cytosol] → 2-Demethylmenaquinone 8 [cytosol] + ADP [cytosol] + H+ [cytosol] + phosphate [cytosol]

19. 2-hydroxy-atorvastatin-acyl-glucuronide diffusion extracellular to periplasm
   2-hydroxy-atorvastatin-acyl-glucuronide [extracellular space] ⇌ 2-hydroxy-atorvastatin-acyl-glucuronide [periplasm]

20. Glucuronate transport in via proton symport 2-hydroxy-atorvastatin-acyl-glucuronide, periplasmatic
   2-hydroxy-atorvastatin-acyl-glucuronide [periplasm] + H+ [periplasm] → 2-hydroxy-atorvastatin-acyl-glucuronide [cytosol] + H+ [cytosol]

21. beta-glucuronidase reaction product export 2-hydroxy-atorvastatin-acid / ortho-hydroxy-atorvastatin acid, periplasmatic
   2-hydroxy-atorvastatin-acid / ortho-hydroxy-atorvastatin acid [cytosol] → 2-hydroxy-atorvastatin-acid / ortho-hydroxy-atorvastatin acid [periplasm]

22. 2-hydroxy-atorvastatin-acid / ortho-hydroxy-atorvastatin acid diffusion extracellular to periplasm
   2-hydroxy-atorvastatin-acid / ortho-hydroxy-atorvastatin acid [extracellular space] ⇌ 2-hydroxy-atorvastatin-acid / ortho-hydroxy-atorvastatin acid [periplasm]

23. 2-hydroxy-atorvastatin-lactone-glucuronide diffusion extracellular to periplasm
   2-hydroxy-atorvastatin-lactone-glucuronide [extracellular space] ⇌ 2-hydroxy-atorvastatin-lactone-glucuronide [periplasm]

24. Glucuronate transport in via proton symport 2-hydroxy-atorvastatin-lactone-glucuronide, periplasmatic
   2-hydroxy-atorvastatin-lactone-glucuronide [periplasm] + H+ [periplasm] → 2-hydroxy-atorvastatin-lactone-glucuronide [cytosol] + H+ [cytosol]

25. beta-glucuronidase reaction product export 2-hydroxy-atorvastatin-lactone / ortho-hydroxy-atorvastatin lactone, periplasmatic
   2-hydroxy-atorvastatin-lactone / ortho-hydroxy-atorvastatin lactone [cytosol] → 2-hydroxy-atorvastatin-lactone / ortho-hydroxy-atorvastatin lactone [periplasm]

26. 2-hydroxy-atorvastatin-lactone / ortho-hydroxy-atorvastatin lactone diffusion extracellular to periplasm
   2-hydroxy-atorvastatin-lactone / ortho-hydroxy-atorvastatin lactone [extracellular space] ⇌ 2-hydroxy-atorvastatin-lactone / ortho-hydroxy-atorvastatin lactone [periplasm]

27. 2-hydroxy S-ibuprofen-glucuronide diffusion extracellular to periplasm
   2-hydroxy S-ibuprofen-glucuronide [extracellular space] ⇌ 2-hydroxy S-ibuprofen-glucuronide [periplasm]

28. Glucuronate transport in via proton symport (in),2-hydroxy S-ibuprofen-glucuronide, periplasmatic
   2-hydroxy S-ibuprofen-glucuronide [periplasm] + H+ [periplasm] → 2-hydroxy S-ibuprofen-glucuronide [cytosol] + H+ [cytosol]

29. beta-glucuronidase reaction product export,2-hydroxy-S-ibuprofen, periplasmatic
   2-hydroxy-S-ibuprofen [cytosol] → 2-hydroxy-S-ibuprofen [periplasm]

30. 2-hydroxy-S-ibuprofen diffusion extracellular to periplasm
   2-hydroxy-S-ibuprofen [extracellular space] ⇌ 2-hydroxy-S-ibuprofen [periplasm]

31. 2-Hydroxyphenylacetate diffusion extracellular to periplasm
   2-Hydroxyphenylacetate [extracellular space] ⇌ 2-Hydroxyphenylacetate [periplasm]

32. 2-Hydroxyphenylacetate transport in via proton symport reversible, periplasmatic
   2-Hydroxyphenylacetate [periplasm] + H+ [periplasm] ⇌ 2-Hydroxyphenylacetate [cytosol] + H+ [cytosol]

33. 2-Oxobutanoate diffusion extracellular to periplasm
   2-Oxobutanoate [extracellular space] ⇌ 2-Oxobutanoate [periplasm]

34. 2-Oxobutanoate transport via proton symport, reversible, periplasmatic
   2-Oxobutanoate [periplasm] + H+ [periplasm] ⇌ 2-Oxobutanoate [cytosol] + H+ [cytosol]

35. 2-Hydroxy Carbamazepine Glucuronide diffusion extracellular to periplasm
   2-Hydroxy Carbamazepine Glucuronide [extracellular space] ⇌ 2-Hydroxy Carbamazepine Glucuronide [periplasm]

36. Glucuronate transport in via proton symport 2-Hydroxy Carbamazepine Glucuronide, periplasmatic
   2-Hydroxy Carbamazepine Glucuronide [periplasm] + H+ [periplasm] → 2-Hydroxy Carbamazepine Glucuronide [cytosol] + H+ [cytosol]

37. beta-glucuronidase reaction product export 2-Hydroxycarbamazepine, periplasmatic
   2-Hydroxycarbamazepine [cytosol] → 2-Hydroxycarbamazepine [periplasm]

38. 2-Hydroxycarbamazepine diffusion extracellular to periplasm
   2-Hydroxycarbamazepine [extracellular space] ⇌ 2-Hydroxycarbamazepine [periplasm]

39. 2-Hydroxymetronidazole Glucuronide diffusion extracellular to periplasm
   2-Hydroxymetronidazole Glucuronide [extracellular space] ⇌ 2-Hydroxymetronidazole Glucuronide [periplasm]

40. Glucuronate transport in via proton symport 2-Hydroxymetronidazole Glucuronide, periplasmatic
   2-Hydroxymetronidazole Glucuronide [periplasm] + H+ [periplasm] → 2-Hydroxymetronidazole Glucuronide [cytosol] + H+ [cytosol]

41. beta-glucuronidase reaction product export 2-Hydroxymetronidazole, periplasmatic
   2-Hydroxymetronidazole [cytosol] → 2-Hydroxymetronidazole [periplasm]

42. 2-Hydroxymetronidazole diffusion extracellular to periplasm
   2-Hydroxymetronidazole [extracellular space] ⇌ 2-Hydroxymetronidazole [periplasm]

43. 3-hydroxy S-ibuprofen-glucuronide diffusion extracellular to periplasm
   3-hydroxy S-ibuprofen-glucuronide [extracellular space] ⇌ 3-hydroxy S-ibuprofen-glucuronide [periplasm]

44. Glucuronate transport in via proton symport (in),3-hydroxy S-ibuprofen-glucuronide, periplasmatic
   3-hydroxy S-ibuprofen-glucuronide [periplasm] + H+ [periplasm] → 3-hydroxy S-ibuprofen-glucuronide [cytosol] + H+ [cytosol]

45. beta-glucuronidase reaction product export,3-hydroxy S-ibuprofen, periplasmatic
   3-hydroxy S-ibuprofen [cytosol] → 3-hydroxy S-ibuprofen [periplasm]

46. 3-hydroxy S-ibuprofen diffusion extracellular to periplasm
   3-hydroxy S-ibuprofen [extracellular space] ⇌ 3-hydroxy S-ibuprofen [periplasm]

47. beta-glucuronidase reaction product export 3-methoxy-acetaminophen, periplasmatic
   3-methoxy-acetaminophen [cytosol] → 3-methoxy-acetaminophen [periplasm]

48. 3-methoxy-acetaminophen diffusion extracellular to periplasm
   3-methoxy-acetaminophen [extracellular space] ⇌ 3-methoxy-acetaminophen [periplasm]

49. 3-Hydroxy Carbamazepine Glucuronide diffusion extracellular to periplasm
   3-Hydroxy Carbamazepine Glucuronide [extracellular space] ⇌ 3-Hydroxy Carbamazepine Glucuronide [periplasm]

50. Glucuronate transport in via proton symport 3-Hydroxy Carbamazepine Glucuronide, periplasmatic
   3-Hydroxy Carbamazepine Glucuronide [periplasm] + H+ [periplasm] → 3-Hydroxy Carbamazepine Glucuronide [cytosol] + H+ [cytosol]

51. beta-glucuronidase reaction product export 3-Hydroxycarbamazepine, periplasmatic
   3-Hydroxycarbamazepine [cytosol] → 3-Hydroxycarbamazepine [periplasm]

52. 3-Hydroxycarbamazepine diffusion extracellular to periplasm
   3-Hydroxycarbamazepine [extracellular space] ⇌ 3-Hydroxycarbamazepine [periplasm]

53. 3-Hydroxydesloratadine Glucuronide diffusion extracellular to periplasm
   3-Hydroxydesloratadine Glucuronide [extracellular space] ⇌ 3-Hydroxydesloratadine Glucuronide [periplasm]

54. Glucuronate transport in via proton symport 3-Hydroxydesloratadine Glucuronide, periplasmatic
   3-Hydroxydesloratadine Glucuronide [periplasm] + H+ [periplasm] → 3-Hydroxydesloratadine Glucuronide [cytosol] + H+ [cytosol]

55. beta-glucuronidase reaction product export 3-Hydroxydesloratadine, periplasmatic
   3-Hydroxydesloratadine [cytosol] → 3-Hydroxydesloratadine [periplasm]

56. 3-Hydroxydesloratadine diffusion extracellular to periplasm
   3-Hydroxydesloratadine [extracellular space] ⇌ 3-Hydroxydesloratadine [periplasm]

57. 3-Hydroxy N-Desethylamiodarone Glucuronide (3-Hydroxy_MDEA_Glc) (M15) diffusion extracellular to periplasm
   3-Hydroxy N-Desethylamiodarone Glucuronide (3-Hydroxy_MDEA_Glc) (M15) [extracellular space] ⇌ 3-Hydroxy N-Desethylamiodarone Glucuronide (3-Hydroxy_MDEA_Glc) (M15) [periplasm]

58. Glucuronate transport in via proton symport 3-Hydroxy N-Desethylamiodarone Glucuronide (3-Hydroxy_MDEA_Glc) (M15), periplasmatic
   3-Hydroxy N-Desethylamiodarone Glucuronide (3-Hydroxy_MDEA_Glc) (M15) [periplasm] + H+ [periplasm] → 3-Hydroxy N-Desethylamiodarone Glucuronide (3-Hydroxy_MDEA_Glc) (M15) [cytosol] + H+ [cytosol]

59. beta-glucuronidase reaction product export 3-Hydroxy N-Desethylamiodarone (3-Hydroxy_MDEA) (M8), periplasmatic
   3-Hydroxy N-Desethylamiodarone (3-Hydroxy_MDEA) (M8) [cytosol] → 3-Hydroxy N-Desethylamiodarone (3-Hydroxy_MDEA) (M8) [periplasm]

60. 3-Hydroxy N-Desethylamiodarone (3-Hydroxy_MDEA) (M8) diffusion extracellular to periplasm
   3-Hydroxy N-Desethylamiodarone (3-Hydroxy_MDEA) (M8) [extracellular space] ⇌ 3-Hydroxy N-Desethylamiodarone (3-Hydroxy_MDEA) (M8) [periplasm]

61. 3-Hydroxymorphinan O-Glucuronide diffusion extracellular to periplasm
   3-Hydroxymorphinan O-Glucuronide [extracellular space] ⇌ 3-Hydroxymorphinan O-Glucuronide [periplasm]

62. Glucuronate transport in via proton symport 3-Hydroxymorphinan O-Glucuronide, periplasmatic
   3-Hydroxymorphinan O-Glucuronide [periplasm] + H+ [periplasm] → 3-Hydroxymorphinan O-Glucuronide [cytosol] + H+ [cytosol]

63. beta-glucuronidase reaction product export 3-Hydroxymorphinan, periplasmatic
   3-Hydroxymorphinan [cytosol] → 3-Hydroxymorphinan [periplasm]

64. 3-Hydroxymorphinan diffusion extracellular to periplasm
   3-Hydroxymorphinan [extracellular space] ⇌ 3-Hydroxymorphinan [periplasm]

65. 4-Aminobutanoate diffusion extracellular to periplasm
   4-Aminobutanoate [extracellular space] ⇌ 4-Aminobutanoate [periplasm]

66. 4-aminobutyrate reversible transport in via proton symport, irreversible, periplasmatic
   4-Aminobutanoate [periplasm] + H+ [periplasm] → 4-Aminobutanoate [cytosol] + H+ [cytosol]

67. 4-aminobutyrate/glutamate antiport, periplasmatic
   4-Aminobutanoate [cytosol] + L-glutamate [periplasm] ⇌ 4-Aminobutanoate [periplasm] + L-glutamate [cytosol]

68. 4-Aminobenzoate diffusion extracellular to periplasm
   4-Aminobenzoate [extracellular space] ⇌ 4-Aminobenzoate [periplasm]

69. 4-aminobenzoic acid transport via proton symport, periplasmatic
   4-Aminobenzoate [periplasm] + H+ [periplasm] → 4-Aminobenzoate [cytosol] + H+ [cytosol]

70. 4-Dehydroxytempol 1-O-Glucuronide diffusion extracellular to periplasm
   4-Dehydroxytempol 1-O-Glucuronide [extracellular space] ⇌ 4-Dehydroxytempol 1-O-Glucuronide [periplasm]

71. Glucuronate transport in via proton symport 4-Dehydroxytempol 1-O-Glucuronide, periplasmatic
   4-Dehydroxytempol 1-O-Glucuronide [periplasm] + H+ [periplasm] → 4-Dehydroxytempol 1-O-Glucuronide [cytosol] + H+ [cytosol]

72. beta-glucuronidase reaction product export 4-Dehydroxytempol, periplasmatic
   4-Dehydroxytempol [cytosol] → 4-Dehydroxytempol [periplasm]

73. 4-Dehydroxytempol diffusion extracellular to periplasm
   4-Dehydroxytempol [extracellular space] ⇌ 4-Dehydroxytempol [periplasm]

74. 4-OH-midazolam-glucuronide diffusion extracellular to periplasm
   4-OH-midazolam-glucuronide [extracellular space] ⇌ 4-OH-midazolam-glucuronide [periplasm]

75. Glucuronate transport in via proton symport 4-OH-midazolam-glucuronide, periplasmatic
   4-OH-midazolam-glucuronide [periplasm] + H+ [periplasm] → 4-OH-midazolam-glucuronide [cytosol] + H+ [cytosol]

76. beta-glucuronidase reaction product export 4-OH-midazolam, periplasmatic
   4-OH-midazolam [cytosol] → 4-OH-midazolam [periplasm]

77. 4-OH-midazolam diffusion extracellular to periplasm
   4-OH-midazolam [extracellular space] ⇌ 4-OH-midazolam [periplasm]

78. 4-Hydroxydiclofenac Glucuronide diffusion extracellular to periplasm
   4-Hydroxydiclofenac Glucuronide [extracellular space] ⇌ 4-Hydroxydiclofenac Glucuronide [periplasm]

79. Glucuronate transport in via proton symport 4-Hydroxydiclofenac Glucuronide, periplasmatic
   4-Hydroxydiclofenac Glucuronide [periplasm] + H+ [periplasm] → 4-Hydroxydiclofenac Glucuronide [cytosol] + H+ [cytosol]

80. beta-glucuronidase reaction product export 4-Hydroxydiclofenac, periplasmatic
   4-Hydroxydiclofenac [cytosol] → 4-Hydroxydiclofenac [periplasm]

81. 4-Hydroxydiclofenac diffusion extracellular to periplasm
   4-Hydroxydiclofenac [extracellular space] ⇌ 4-Hydroxydiclofenac [periplasm]

82. 4-Hydroxybenzyl Ketoprofen Glucuronide diffusion extracellular to periplasm
   4-Hydroxybenzyl Ketoprofen Glucuronide [extracellular space] ⇌ 4-Hydroxybenzyl Ketoprofen Glucuronide [periplasm]

83. Glucuronate transport in via proton symport 4-Hydroxybenzyl Ketoprofen Glucuronide, periplasmatic
   4-Hydroxybenzyl Ketoprofen Glucuronide [periplasm] + H+ [periplasm] → 4-Hydroxybenzyl Ketoprofen Glucuronide [cytosol] + H+ [cytosol]

84. beta-glucuronidase reaction product export 4-Hydroxybenzyl Ketoprofen, periplasmatic
   4-Hydroxybenzyl Ketoprofen [cytosol] → 4-Hydroxybenzyl Ketoprofen [periplasm]

85. 4-Hydroxybenzyl Ketoprofen diffusion extracellular to periplasm
   4-Hydroxybenzyl Ketoprofen [extracellular space] ⇌ 4-Hydroxybenzyl Ketoprofen [periplasm]

86. 4-Hydroxy Levamisole Glucuronide diffusion extracellular to periplasm
   4-Hydroxy Levamisole Glucuronide [extracellular space] ⇌ 4-Hydroxy Levamisole Glucuronide [periplasm]

87. Glucuronate transport in via proton symport 4-Hydroxy Levamisole Glucuronide, periplasmatic
   4-Hydroxy Levamisole Glucuronide [periplasm] + H+ [periplasm] → 4-Hydroxy Levamisole Glucuronide [cytosol] + H+ [cytosol]

88. beta-glucuronidase reaction product export 4-Hydroxy Levamisole (M1), periplasmatic
   4-Hydroxy Levamisole (M1) [cytosol] → 4-Hydroxy Levamisole (M1) [periplasm]

89. 4-Hydroxy Levamisole (M1) diffusion extracellular to periplasm
   4-Hydroxy Levamisole (M1) [extracellular space] ⇌ 4-Hydroxy Levamisole (M1) [periplasm]

90. 4-Hydroxymethamphetamine Glucuronide diffusion extracellular to periplasm
   4-Hydroxymethamphetamine Glucuronide [extracellular space] ⇌ 4-Hydroxymethamphetamine Glucuronide [periplasm]

91. Glucuronate transport in via proton symport 4-Hydroxymethamphetamine Glucuronide, periplasmatic
   4-Hydroxymethamphetamine Glucuronide [periplasm] + H+ [periplasm] → 4-Hydroxymethamphetamine Glucuronide [cytosol] + H+ [cytosol]

92. beta-glucuronidase reaction product export 4-Hydroxymethamphetamine, periplasmatic
   4-Hydroxymethamphetamine [cytosol] → 4-Hydroxymethamphetamine [periplasm]

93. 4-Hydroxymethamphetamine diffusion extracellular to periplasm
   4-Hydroxymethamphetamine [extracellular space] ⇌ 4-Hydroxymethamphetamine [periplasm]

94. 4-Hydroxypropranolol Glucuronide diffusion extracellular to periplasm
   4-Hydroxypropranolol Glucuronide [extracellular space] ⇌ 4-Hydroxypropranolol Glucuronide [periplasm]

95. Glucuronate transport in via proton symport 4-Hydroxypropranolol Glucuronide, periplasmatic
   4-Hydroxypropranolol Glucuronide [periplasm] + H+ [periplasm] → 4-Hydroxypropranolol Glucuronide [cytosol] + H+ [cytosol]

96. beta-glucuronidase reaction product export 4-Hydroxypropanolol, periplasmatic
   4-Hydroxypropanolol [cytosol] → 4-Hydroxypropanolol [periplasm]

97. 4-Hydroxypropanolol diffusion extracellular to periplasm
   4-Hydroxypropanolol [extracellular space] ⇌ 4-Hydroxypropanolol [periplasm]

98. 4-Hydroxy Triazolam Glucuronide diffusion extracellular to periplasm
   4-Hydroxy Triazolam Glucuronide [extracellular space] ⇌ 4-Hydroxy Triazolam Glucuronide [periplasm]

99. Glucuronate transport in via proton symport 4-Hydroxy Triazolam Glucuronide, periplasmatic
   4-Hydroxy Triazolam Glucuronide [periplasm] + H+ [periplasm] → 4-Hydroxy Triazolam Glucuronide [cytosol] + H+ [cytosol]

100. beta-glucuronidase reaction product export 4-Hydroxytriazolam, periplasmatic
   4-Hydroxytriazolam [cytosol] → 4-Hydroxytriazolam [periplasm]

101. 4-Hydroxytriazolam diffusion extracellular to periplasm
   4-Hydroxytriazolam [extracellular space] ⇌ 4-Hydroxytriazolam [periplasm]

102. 4-Hydroxyvoriconazole Glucuronide diffusion extracellular to periplasm
   4-Hydroxyvoriconazole Glucuronide [extracellular space] ⇌ 4-Hydroxyvoriconazole Glucuronide [periplasm]

103. Glucuronate transport in via proton symport 4-Hydroxyvoriconazole Glucuronide, periplasmatic
   4-Hydroxyvoriconazole Glucuronide [periplasm] + H+ [periplasm] → 4-Hydroxyvoriconazole Glucuronide [cytosol] + H+ [cytosol]

104. beta-glucuronidase reaction product export 4-Hydroxyvoriconazole, periplasmatic
   4-Hydroxyvoriconazole [cytosol] → 4-Hydroxyvoriconazole [periplasm]

105. 4-Hydroxyvoriconazole diffusion extracellular to periplasm
   4-Hydroxyvoriconazole [extracellular space] ⇌ 4-Hydroxyvoriconazole [periplasm]

106. 5-aminosalicylic acid (Mesalamine) diffusion extracellular to periplasm
   5-Aminosalicylic Acid (Mesalamine) [extracellular space] ⇌ 5-Aminosalicylic Acid (Mesalamine) [periplasm]

107. 5-aminosalicylic acid permease, periplasmatic
   5-Aminosalicylic Acid (Mesalamine) [periplasm] ⇌ 5-Aminosalicylic Acid (Mesalamine) [cytosol]

108. 5-Fluorouracil diffusion extracellular to periplasm
   5-Fluorouracil [extracellular space] ⇌ 5-Fluorouracil [periplasm]

109. 5-Fluorouracil transport via Faciliated Diffusion, periplasmatic
   5-Fluorouracil [periplasm] ⇌ 5-Fluorouracil [cytosol]

110. 5-Methylthioadenosine diffusion extracellular to periplasm
   5-Methylthioadenosine [extracellular space] ⇌ 5-Methylthioadenosine [periplasm]

111. Transport of 5-S-Methyl-5-Thioadenosine, periplasmatic
   5-Methylthioadenosine [periplasm] ⇌ 5-Methylthioadenosine [cytosol]

112. 5-Methyltetrahydrofolate diffusion extracellular to periplasm
   5-Methyltetrahydrofolate [extracellular space] ⇌ 5-Methyltetrahydrofolate [periplasm]

113. 5-hydroxy-fluvastatin-glucuronide diffusion extracellular to periplasm
   5-hydroxy-fluvastatin-glucuronide [extracellular space] ⇌ 5-hydroxy-fluvastatin-glucuronide [periplasm]

114. Glucuronate transport in via proton symport 5-hydroxy-fluvastatin-glucuronide, periplasmatic
   5-hydroxy-fluvastatin-glucuronide [periplasm] + H+ [periplasm] → 5-hydroxy-fluvastatin-glucuronide [cytosol] + H+ [cytosol]

115. beta-glucuronidase reaction product export 5-hydroxy-fluvastatin, periplasmatic
   5-hydroxy-fluvastatin [cytosol] → 5-hydroxy-fluvastatin [periplasm]

116. 5-hydroxy-fluvastatin diffusion extracellular to periplasm
   5-hydroxy-fluvastatin [extracellular space] ⇌ 5-hydroxy-fluvastatin [periplasm]

117. 5-Hydroxy-Sulfapyridine-O-Glucuronide diffusion extracellular to periplasm
   5-Hydroxy-Sulfapyridine-O-Glucuronide [extracellular space] ⇌ 5-Hydroxy-Sulfapyridine-O-Glucuronide [periplasm]

118. Glucuronate transport in via proton symport 5-Hydroxy-Sulfapyridine-O-Glucuronide, periplasmatic
   5-Hydroxy-Sulfapyridine-O-Glucuronide [periplasm] + H+ [periplasm] → 5-Hydroxy-Sulfapyridine-O-Glucuronide [cytosol] + H+ [cytosol]

119. beta-glucuronidase reaction product export 5-Hydroxy-Sulfapyridine, periplasmatic
   5-Hydroxy-Sulfapyridine [cytosol] → 5-Hydroxy-Sulfapyridine [periplasm]

120. 5-Hydroxy-Sulfapyridine diffusion extracellular to periplasm
   5-Hydroxy-Sulfapyridine [extracellular space] ⇌ 5-Hydroxy-Sulfapyridine [periplasm]

121. 6-beta-OH-gliclazide-glucuronide diffusion extracellular to periplasm
   6-beta-OH-gliclazide-glucuronide [extracellular space] ⇌ 6-beta-OH-gliclazide-glucuronide [periplasm]

122. Glucuronate transport in via proton symport 6-beta-OH-gliclazide-glucuronide, periplasmatic
   6-beta-OH-gliclazide-glucuronide [periplasm] + H+ [periplasm] → 6-beta-OH-gliclazide-glucuronide [cytosol] + H+ [cytosol]

123. beta-glucuronidase reaction product export 6-beta-OH-gliclazide, periplasmatic
   6-beta-OH-gliclazide [cytosol] → 6-beta-OH-gliclazide [periplasm]

124. 6-beta-OH-gliclazide diffusion extracellular to periplasm
   6-beta-OH-gliclazide [extracellular space] ⇌ 6-beta-OH-gliclazide [periplasm]

125. 6-hydroxy-fluvastatin-glucuronide diffusion extracellular to periplasm
   6-hydroxy-fluvastatin-glucuronide [extracellular space] ⇌ 6-hydroxy-fluvastatin-glucuronide [periplasm]

126. Glucuronate transport in via proton symport 6-hydroxy-fluvastatin-glucuronide, periplasmatic
   6-hydroxy-fluvastatin-glucuronide [periplasm] + H+ [periplasm] → 6-hydroxy-fluvastatin-glucuronide [cytosol] + H+ [cytosol]

127. beta-glucuronidase reaction product export 6-hydroxy-fluvastatin, periplasmatic
   6-hydroxy-fluvastatin [cytosol] → 6-hydroxy-fluvastatin [periplasm]

128. 6-hydroxy-fluvastatin diffusion extracellular to periplasm
   6-hydroxy-fluvastatin [extracellular space] ⇌ 6-hydroxy-fluvastatin [periplasm]

129. 7-beta-OH-gliclazide-glucuronide diffusion extracellular to periplasm
   7-beta-OH-gliclazide-glucuronide [extracellular space] ⇌ 7-beta-OH-gliclazide-glucuronide [periplasm]

130. Glucuronate transport in via proton symport (in),7-beta-OH-gliclazide-glucuronide, periplasmatic
   7-beta-OH-gliclazide-glucuronide [periplasm] + H+ [periplasm] → 7-beta-OH-gliclazide-glucuronide [cytosol] + H+ [cytosol]

131. beta-glucuronidase reaction product export,7-beta-OH-gliclazide, periplasmatic
   7-beta-OH-gliclazide [cytosol] → 7-beta-OH-gliclazide [periplasm]

132. 7-beta-OH-gliclazide diffusion extracellular to periplasm
   7-beta-OH-gliclazide [extracellular space] ⇌ 7-beta-OH-gliclazide [periplasm]

133. 7-Dehydrochenodeoxycholate diffusion extracellular to periplasm
   7-Dehydrochenodeoxycholate [extracellular space] ⇌ 7-Dehydrochenodeoxycholate [periplasm]

134. 3alpha,12alpha-Dihydroxy-7-oxo-5beta-cholanate diffusion extracellular to periplasm
   3alpha,12alpha-Dihydroxy-7-oxo-5beta-cholanate [extracellular space] ⇌ 3alpha,12alpha-Dihydroxy-7-oxo-5beta-cholanate [periplasm]

135. Bile acid transport, 7-Dehydrocholate, periplasmatic
   3alpha,12alpha-Dihydroxy-7-oxo-5beta-cholanate [periplasm] + H+ [periplasm] ⇌ 3alpha,12alpha-Dihydroxy-7-oxo-5beta-cholanate [cytosol] + H+ [cytosol]

136. 7-hydroxy-Efavirenz Glucuronide diffusion extracellular to periplasm
   7-hydroxy-Efavirenz Glucuronide [extracellular space] ⇌ 7-hydroxy-Efavirenz Glucuronide [periplasm]

137. Glucuronate transport in via proton symport 7-hydroxy-Efavirenz Glucuronide, periplasmatic
   7-hydroxy-Efavirenz Glucuronide [periplasm] + H+ [periplasm] → 7-hydroxy-Efavirenz Glucuronide [cytosol] + H+ [cytosol]

138. beta-glucuronidase reaction product export 7-hydroxy-Efavirenz, periplasmatic
   7-hydroxy-Efavirenz [cytosol] → 7-hydroxy-Efavirenz [periplasm]

139. 7-hydroxy-Efavirenz diffusion extracellular to periplasm
   7-hydroxy-Efavirenz [extracellular space] ⇌ 7-hydroxy-Efavirenz [periplasm]

140. 8,14-Dihydroxyefavirenz Glucuronide diffusion extracellular to periplasm
   8,14-Dihydroxyefavirenz Glucuronide [extracellular space] ⇌ 8,14-Dihydroxyefavirenz Glucuronide [periplasm]

141. Glucuronate transport in via proton symport 8 14-Dihydroxyefavirenz Glucuronide, periplasmatic
   8,14-Dihydroxyefavirenz Glucuronide [periplasm] + H+ [periplasm] → 8,14-Dihydroxyefavirenz Glucuronide [cytosol] + H+ [cytosol]

142. beta-glucuronidase reaction product export 8 14-Dihydroxyefavirenz, periplasmatic
   8,14-Dihydroxyefavirenz [cytosol] → 8,14-Dihydroxyefavirenz [periplasm]

143. 8,14-Dihydroxyefavirenz diffusion extracellular to periplasm
   8,14-Dihydroxyefavirenz [extracellular space] ⇌ 8,14-Dihydroxyefavirenz [periplasm]

144. 8-hydroxy-Efavirenz Glucuronide diffusion extracellular to periplasm
   8-hydroxy-Efavirenz Glucuronide [extracellular space] ⇌ 8-hydroxy-Efavirenz Glucuronide [periplasm]

145. Glucuronate transport in via proton symport 8-hydroxy-Efavirenz Glucuronide, periplasmatic
   8-hydroxy-Efavirenz Glucuronide [periplasm] + H+ [periplasm] → 8-hydroxy-Efavirenz Glucuronide [cytosol] + H+ [cytosol]

146. beta-glucuronidase reaction product export 8-hydroxy-Efavirenz, periplasmatic
   8-hydroxy-Efavirenz [cytosol] → 8-hydroxy-Efavirenz [periplasm]

147. 8-hydroxy-Efavirenz diffusion extracellular to periplasm
   8-hydroxy-Efavirenz [extracellular space] ⇌ 8-hydroxy-Efavirenz [periplasm]

148. N-Acetyl-5-Aminosalicylic Acid permease, periplasmatic
   N-Acetyl-5-Aminosalicylic Acid [cytosol] ⇌ N-Acetyl-5-Aminosalicylic Acid [periplasm]

149. N-Acetyl-5-Aminosalicylic Acid diffusion extracellular to periplasm
   N-Acetyl-5-Aminosalicylic Acid [extracellular space] ⇌ N-Acetyl-5-Aminosalicylic Acid [periplasm]

150. acetoacetate diffusion extracellular to periplasm
   Acetoacetate [extracellular space] ⇌ Acetoacetate [periplasm]

151. Acetoacetate Transport via Proton Symport, periplasmatic
   Acetoacetate [periplasm] + H+ [periplasm] ⇌ Acetoacetate [cytosol] + H+ [cytosol]

152. acetaldehyde diffusion extracellular to periplasm
   Acetaldehyde [extracellular space] ⇌ Acetaldehyde [periplasm]

153. Acetaldehyde Reversible Transport, periplasmatic
   Acetaldehyde [periplasm] ⇌ Acetaldehyde [cytosol]

154. N-acetyl-D-glucosamine diffusion extracellular to periplasm
   N-acetyl-D-glucosamine [extracellular space] ⇌ N-acetyl-D-glucosamine [periplasm]

155. N-Acetyl-D-glucosamine transport via PEP:Pyr PTS, periplasmatic
   N-acetyl-D-glucosamine [periplasm] + Phosphoenolpyruvate [cytosol] → N-acetyl-D-glucosamine 6-phosphate(2-) [cytosol] + Pyruvate [cytosol]

156. N-Acetylisoniazid permease, periplasmatic
   N-Acetylisoniazid [cytosol] ⇌ N-Acetylisoniazid [periplasm]

157. N-Acetylisoniazid diffusion extracellular to periplasm
   N-Acetylisoniazid [extracellular space] ⇌ N-Acetylisoniazid [periplasm]

158. Acetaminophen glucuronide diffusion extracellular to periplasm
   Acetaminophen glucuronide [extracellular space] ⇌ Acetaminophen glucuronide [periplasm]

159. Glucuronate transport in via proton symport Acetaminophen glucuronide, periplasmatic
   Acetaminophen glucuronide [periplasm] + H+ [periplasm] → Acetaminophen glucuronide [cytosol] + H+ [cytosol]

160. Acetaminophen Glucuronide diffusion extracellular to periplasm
   Acetaminophen Glucuronide [extracellular space] ⇌ Acetaminophen Glucuronide [periplasm]

161. Glucuronate transport in via proton symport Acetaminophen Glucuronide, periplasmatic
   Acetaminophen Glucuronide [periplasm] + H+ [periplasm] → Acetaminophen Glucuronide [cytosol] + H+ [cytosol]

162. beta-glucuronidase reaction product export Acetaminophen, periplasmatic
   acetaminophen/ paracetamol [cytosol] → acetaminophen/ paracetamol [periplasm]

163. acetaminophen/ paracetamol diffusion extracellular to periplasm
   acetaminophen/ paracetamol [extracellular space] ⇌ acetaminophen/ paracetamol [periplasm]

164. Acetyl 4-Aminobenzoylglycine Glucuronide diffusion extracellular to periplasm
   Acetyl 4-Aminobenzoylglycine Glucuronide [extracellular space] ⇌ Acetyl 4-Aminobenzoylglycine Glucuronide [periplasm]

165. Glucuronate transport in via proton symport Acetyl 4-Aminobenzoylglycine Glucuronide, periplasmatic
   Acetyl 4-Aminobenzoylglycine Glucuronide [periplasm] + H+ [periplasm] → Acetyl 4-Aminobenzoylglycine Glucuronide [cytosol] + H+ [cytosol]

166. beta-glucuronidase reaction product export Acetyl 4-Aminobenzoylglycine, periplasmatic
   Acetyl 4-Aminobenzoylglycine [cytosol] → Acetyl 4-Aminobenzoylglycine [periplasm]

167. Acetyl 4-Aminobenzoylglycine diffusion extracellular to periplasm
   Acetyl 4-Aminobenzoylglycine [extracellular space] ⇌ Acetyl 4-Aminobenzoylglycine [periplasm]

168. acetate diffusion extracellular to periplasm
   Acetate [extracellular space] ⇌ Acetate [periplasm]

169. acetate transporter, periplasmatic
   Acetate [periplasm] ⇌ Acetate [cytosol]

170. Adenosine diffusion extracellular to periplasm
   Adenosine [extracellular space] ⇌ Adenosine [periplasm]

171. Adenosine Transport Cnt3, periplasmatic
   Adenosine [periplasm] + H+ [periplasm] ⇌ Adenosine [cytosol] + H+ [cytosol]

172. Adenosylcobalamin diffusion extracellular to periplasm
   Adenosylcobalamin [extracellular space] ⇌ Adenosylcobalamin [periplasm]

173. Adenosylcobalamin transport via ABC system, periplasmatic
   Adenosylcobalamin [periplasm] + ATP [cytosol] + H2O [cytosol] → Adenosylcobalamin [cytosol] + ADP [cytosol] + H+ [cytosol] + phosphate [cytosol]

174. Release of B12 by SIMPle Diffusion, periplasmatic
   Adenosylcobalamin [cytosol] → Adenosylcobalamin [periplasm]

175. 2-Oxoglutarate diffusion extracellular to periplasm
   2-Oxoglutarate [extracellular space] ⇌ 2-Oxoglutarate [periplasm]

176. 2-oxoglutarate reversible transport via symport, periplasmatic
   2-Oxoglutarate [periplasm] + H+ [periplasm] ⇌ 2-Oxoglutarate [cytosol] + H+ [cytosol]

177. L-alanyl-L-aspartate diffusion extracellular to periplasm
   L-alanyl-L-aspartate [extracellular space] ⇌ L-alanyl-L-aspartate [periplasm]

178. L-alanyl-L-aspartate transport via ABC system, periplasmatic
   L-alanyl-L-aspartate [periplasm] + ATP [cytosol] + H2O [cytosol] → ADP [cytosol] + L-alanyl-L-aspartate [cytosol] + H+ [cytosol] + phosphate [cytosol]

179. L-alanyl-L-glutamine diffusion extracellular to periplasm
   L-alanyl-L-glutamine [extracellular space] ⇌ L-alanyl-L-glutamine [periplasm]

180. L-alanyl-L-glutamine transport via ABC system, periplasmatic
   L-alanyl-L-glutamine [periplasm] + ATP [cytosol] + H2O [cytosol] → ADP [cytosol] + L-alanyl-L-glutamine [cytosol] + H+ [cytosol] + phosphate [cytosol]

181. L-alanyl-L-glutamate diffusion extracellular to periplasm
   L-alanyl-L-glutamate [extracellular space] ⇌ L-alanyl-L-glutamate [periplasm]

182. L-alanyl-L-glutamate transport via ABC system, periplasmatic
   L-alanyl-L-glutamate [periplasm] + ATP [cytosol] + H2O [cytosol] → ADP [cytosol] + L-alanyl-L-glutamate [cytosol] + H+ [cytosol] + phosphate [cytosol]

183. L-alanylglycine diffusion extracellular to periplasm
   L-alanylglycine [extracellular space] ⇌ L-alanylglycine [periplasm]

184. L-alanylglycine transport via ABC system, periplasmatic
   L-alanylglycine [periplasm] + ATP [cytosol] + H2O [cytosol] → ADP [cytosol] + L-alanylglycine [cytosol] + H+ [cytosol] + phosphate [cytosol]

185. L-alanyl-L-histidine diffusion extracellular to periplasm
   L-alanyl-L-histidine [extracellular space] ⇌ L-alanyl-L-histidine [periplasm]

186. L-alanyl-L-histidine transport via ABC system, periplasmatic
   L-alanyl-L-histidine [periplasm] + ATP [cytosol] + H2O [cytosol] → ADP [cytosol] + L-alanyl-L-histidine [cytosol] + H+ [cytosol] + phosphate [cytosol]

187. L-alanyl-L-leucine diffusion extracellular to periplasm
   L-alanyl-L-leucine [extracellular space] ⇌ L-alanyl-L-leucine [periplasm]

188. L-alanyl-L-leucine transport via ABC system, periplasmatic
   L-alanyl-L-leucine [periplasm] + ATP [cytosol] + H2O [cytosol] → ADP [cytosol] + L-alanyl-L-leucine [cytosol] + H+ [cytosol] + phosphate [cytosol]

189. L-alanyl-L-threonine diffusion extracellular to periplasm
   L-alanyl-L-threonine [extracellular space] ⇌ L-alanyl-L-threonine [periplasm]

190. L-alanyl-L-threonine transport via ABC system, periplasmatic
   L-alanyl-L-threonine [periplasm] + ATP [cytosol] + H2O [cytosol] → ADP [cytosol] + L-alanyl-L-threonine [cytosol] + H+ [cytosol] + phosphate [cytosol]

191. D-alanine diffusion extracellular to periplasm
   D-alanine [extracellular space] ⇌ D-alanine [periplasm]

192. D-alanine transport in via proton symport (periplasm)
   D-alanine [periplasm] + H+ [periplasm] → D-alanine [cytosol] + H+ [cytosol]

193. L-alanine diffusion extracellular to periplasm
   L-alanine [extracellular space] ⇌ L-alanine [periplasm]

194. Transport of Alanine via Pat4, periplasmatic
   L-alanine [periplasm] ⇌ L-alanine [cytosol]

195. L-alanine transport in via proton symport, periplasmatic
   L-alanine [periplasm] + H+ [periplasm] → L-alanine [cytosol] + H+ [cytosol]

196. Allantoin diffusion extracellular to periplasm
   Allantoin [extracellular space] ⇌ Allantoin [periplasm]

197. Allatoin transport in via proton symport, periplasmatic
   Allantoin [periplasm] + H+ [periplasm] ⇌ Allantoin [cytosol] + H+ [cytosol]

198. 4-Hydroxyalprazolam Glucuronide diffusion extracellular to periplasm
   4-Hydroxyalprazolam Glucuronide [extracellular space] ⇌ 4-Hydroxyalprazolam Glucuronide [periplasm]

199. Glucuronate transport in via proton symport 4-Hydroxyalprazolam Glucuronide, periplasmatic
   4-Hydroxyalprazolam Glucuronide [periplasm] + H+ [periplasm] → 4-Hydroxyalprazolam Glucuronide [cytosol] + H+ [cytosol]

200. beta-glucuronidase reaction product export 4-Hydroxyalprazolam, periplasmatic
   4-Hydroxyalprazolam [cytosol] → 4-Hydroxyalprazolam [periplasm]

201. 4-Hydroxyalprazolam diffusion extracellular to periplasm
   4-Hydroxyalprazolam [extracellular space] ⇌ 4-Hydroxyalprazolam [periplasm]

202. Alpha-Hydroxyalprazolam Glucuronide diffusion extracellular to periplasm
   Alpha-Hydroxyalprazolam Glucuronide [extracellular space] ⇌ Alpha-Hydroxyalprazolam Glucuronide [periplasm]

203. Glucuronate transport in via proton symport Alpha-Hydroxyalprazolam Glucuronide, periplasmatic
   Alpha-Hydroxyalprazolam Glucuronide [periplasm] + H+ [periplasm] → Alpha-Hydroxyalprazolam Glucuronide [cytosol] + H+ [cytosol]

204. beta-glucuronidase reaction product export Alpha-Hydroxyalprazolam, periplasmatic
   Alpha-Hydroxyalprazolam [cytosol] → Alpha-Hydroxyalprazolam [periplasm]

205. Alpha-Hydroxyalprazolam diffusion extracellular to periplasm
   Alpha-Hydroxyalprazolam [extracellular space] ⇌ Alpha-Hydroxyalprazolam [periplasm]

206. Desmethylalfentanil Glucuronide (AM14 Glucuronide) diffusion extracellular to periplasm
   Desmethylalfentanil Glucuronide (AM14 Glucuronide) [extracellular space] ⇌ Desmethylalfentanil Glucuronide (AM14 Glucuronide) [periplasm]

207. Glucuronate transport in via proton symport Desmethylalfentanil Glucuronide (AM14 Glucuronide), periplasmatic
   Desmethylalfentanil Glucuronide (AM14 Glucuronide) [periplasm] + H+ [periplasm] → Desmethylalfentanil Glucuronide (AM14 Glucuronide) [cytosol] + H+ [cytosol]

208. beta-glucuronidase reaction product export Desmethylalfentanil (AM14), periplasmatic
   Desmethylalfentanil (AM14) [cytosol] → Desmethylalfentanil (AM14) [periplasm]

209. Desmethylalfentanil (AM14) diffusion extracellular to periplasm
   Desmethylalfentanil (AM14) [extracellular space] ⇌ Desmethylalfentanil (AM14) [periplasm]